One subsystem of KG1 (YunliEricHsieh/IMIC), a genome-scale metabolic model of an organism or community that the file does not name: 8 reactions and 6 genes.
The model file names no subsystems; reactions are grouped by the subsystem or pathway that their identifiers have in BiGG, VMH, KEGG or MetaCyc, so a group may be only a fragment of its pathway.

- NAD + L-Malate <=> NADH + Oxaloacetate + H+ in the cytosol. (S)-malate:NAD+ oxidoreductase (EC 1.1.1.37, 1.1.1.299), encoded by gene-HLX43_03075. Rhea 21435; KEGG R00342; MetaNetX MNXR101439.
- H2O + Acetyl-CoA + Oxaloacetate => CoA + H+ + Citrate in the cytosol. acetyl-CoA:oxaloacetate C-acetyltransferase (thioester-hydrolysing) (EC 4.1.3.7, 2.3.3.1, 2.3.3.16, 2.3.3.3), encoded by gene-HLX43_03085. Rhea 16846, 16848; KEGG R00351; MetaNetX MNXR96920.
- ATP + CoA + Succinate <=> ADP + Phosphate + Succinyl-CoA in the cytosol. Succinate:CoA ligase (ADP-forming) (EC 6.2.1.5), encoded by gene-HLX43_14665. Rhea 17664; KEGG R00405; MetaNetX MNXR104635.
- Succinyl-CoA + Dihydrolipoamide <=> CoA + S-Succinyldihydrolipoamide in the cytosol. succinyl-CoA:enzyme N6-(dihydrolipoyl)lysine S-succinyltransferase (EC 2.3.1.61), encoded by gene-HLX43_06900. Rhea 15216; KEGG R02570; MetaNetX MNXR107585, MNXR95656.
- Lipoamide + 3-Carboxy-1-hydroxypropyl-ThPP <=> TPP + S-Succinyldihydrolipoamide in the cytosol. 3-Carboxy-1-hydroxypropyl-ThPP:lipoamde (EC 1.2.4.2), encoded by gene-HLX43_06895. KEGG R03316; MetaNetX MNXR105357, MNXR108089.
- 2-Oxoglutarate + TPP + H+ => CO2 + 3-Carboxy-1-hydroxypropyl-ThPP in the cytosol. 2-Oxoglutarate:Thiamin diphosphate 2-oxidoreductase(decarboxylating (EC 1.2.4.2), encoded by gene-HLX43_06895. KEGG R00621; MetaNetX MNXR105310.
- NADP + Isocitrate <=> NADPH + H+ + Oxalosuccinate in the cytosol. Isocitrate:NADP+ oxidoreductase (decarboxylating) (EC 1.1.1.42), encoded by gene-HLX43_03080. KEGG R01899; MetaNetX MNXR105340.
- H+ + Oxalosuccinate => CO2 + 2-Oxoglutarate in the cytosol. oxalosuccinate carboxy-lyase (2-oxoglutarate-forming) (EC 1.1.1.42, 4.1.1.-), encoded by gene-HLX43_03080. Rhea 19384; KEGG R00268; MetaNetX MNXR105305.

Subsystem: Citrate cycle (TCA cycle)